657318.4 (emmamglass/PATHGENN): Reactions with no subsystem
Organism: Agathobacter rectalis DSM 17629
88 reactions and 145 genes.
Gene identifiers with a prefix, such as ert:EUR_20000, appear to be sequence matches in KEGG and can belong to other species.

1. N-Acetylmuramoyl-Ala amidohydrolase (rxn02875_c), EC 3.5.1.28
   N-Acetylmuramoyl-Ala + H2O <=> N-Acetyl-D-muramoate + L-Alanine  (cytosol)
   Genes: ert:EUR_20000 or bpro:PMF13cell1_00582 or dor:Desor_1520 or ssa:SSA_0257 or ert:EUR_28670 or ert:EUR_19680 or lys:LBYS11_15145 or acit:HPK19_19540 or ert:EUR_27510 or roc:HF520_02550 or scp:HMPREF0833_11374 or cth:Cthe_0605 or tap:GZ22_02950 or tje:TJEJU_1010 or cbol:CGC65_22710 or ppe:PEPE_0453 or pxv:FXF36_07975

2. Protein biosynthesis (protein_rxn)
   0.5 L-Alanine + 0.25 L-Arginine + 0.5 L-Asparagine + 0.5 L-Aspartate + 0.05 L-Cysteine + 0.25 L-Glutamine + 0.5 L-Glutamate + 0.5 Glycine + 0.05 L-Histidine + 0.5 L-Isoleucine + 0.5 L-Leucine + 0.5 L-Lysine + 0.25 L-Methionine + 0.5 L-Phenylalanine + 0.25 L-Proline + 0.5 L-Serine + 0.5 L-Threonine + 0.05 L-Tryptophan + 0.25 L-Tyrosine + 0.5 L-Valine + H2O + 20 ATP => Protein biosynthesis + 20 ADP + 20 Phosphate  (cytosol)

3. Biomass Reaction (biomass_GmPos)
   0.4 Protein biosynthesis + 0.15 RNA transcription + 0.05 DNA replication + 0.05 Lipid + 0.2 Cell Wall polymer + 0.2 Cofactor Pool + 20 H2O + 20 ATP => Biomass + 20 ADP + 20 Phosphate  (cytosol)

4. Pled (rxn26310_c), EC 2.7.7.65
   2 GTP <=> cdiGMP + 2 PPi + 2 H+  (cytosol)
   Genes: gen:GM3709_847 or sur:STAUR_4495 or dwd:DSCW_56680 or sat:SYN_00875 or cale:FDN13_13375 or spdr:G6053_08990 or metm:MSMTP_1866 or aab:A4R43_11530 or gba:J421_2715 or gtl:EP073_05690 or kst:KSMBR1_1896 or grc:GI584_19730 or aar:Acear_0873 or cps:CPS_3631 or tid:Thein_1316 or tme:Tmel_0261 or age:AA314_03052 or hebr:AEBR_0657 or afw:Anae109_2257 or rbe:RBE_0973 or tjr:TherJR_1765 or ren:EF513_01335 or sua:Saut_1873 or nap:C3L23_05350 or mls:MSLAZ_1145 or dei:C4375_17490 or cmed:FE773_06815 or mesm:EJ066_26450 or ddf:DEFDS_0740 or cpaf:C6V80_04745 or bcai:K788_0004999 or kal:KALB_2852 or mzi:HWN40_09105 or mev:Metev_1159

5. Phosphodiesterase (Misleading) (rxn26073_c), EC 3.1.4.52
   H2O + cdiGMP <=> 5'-Phosphoguanylyl(3'->5')guanosine + H+  (cytosol)
   Genes: bsan:CHH28_07175 or kle:AO703_17660 or scot:HBA18_16695 or keu:S101446_02130 or esc:Entcl_0775 or amac:MASE_09290 or sbo:SBO_1568 or mad:HP15_p187g91

6. Methanol Hydrogen Peroxide Oxidoreductase (rxn31397_c), EC 1.11.1.21, 1.11.1.6, 1.11.1.7
   H2O2 + Methanol => Formaldehyde + 2 H2O  (cytosol)
   Genes: rsa:RSal33209_0845

7. 3'(2'),5'-BISPHOSPHATE-NUCLEOTIDASE-RXN (rxn32810_c), EC 3.1.3.7
   Adenosine 3-5-bisphosphate + H2O => AMP + Phosphate  (cytosol)
   Genes: lpav:PLANPX_4583 or ert:EUR_15850 or ccel:CCDG5_2072 or dal:Dalk_2742 or kst:KSMBR1_2007

8. tRNA-guanine:queuine tRNA-ribosyltransferase (rxn06485_c), EC 2.4.2.29
   Base Q + tRNA guanine <=> tRNA queuine + Guanine  (cytosol)
   Genes: psf:PSE_3210 or ere:EUBREC_1880

9. Aconitate Hydratase, Glyoxysome (rxn35518_c), EC 4.2.1.3
   Citrate <=> Isocitrate  (cytosol)
   Genes: hyf:DTO96_101282 or ere:EUBREC_0024

10. Glycodeoxycholate amidohydrolase (rxn03094_c), EC 3.5.1.24
   Glycodeoxycholate + H2O <=> Deoxycholate + Glycine  (cytosol)
   Genes: efau:EFAU085_01787

11. Taurodeoxycholate amidohydrolase (rxn03095_c), EC 3.5.1.24
   Taurodeoxycholate + H2O <=> Taurine + Deoxycholate  (cytosol)
   Genes: efau:EFAU085_01787

12. Udp-N-Acetyl-D-Galactosamine:D-Glucuronyl-N-Acetyl-1,3-Beta-D-Galactosaminylproteoglycan Beta-1,4-N-Acetylgalactosaminyltransferase (rxn06741_c), EC 2.4.1.175
   D-Glucuronyl-N-acetyl-1,3-beta-D-galactosaminylproteoglycan + UDP-N-acetyl-D-galactosamine <=> N-Acetyl-beta-D-galactosaminyl-1,4-beta-D-glucuronyl-N-acetyl-1,3- beta-D-galactosaminylproteoglycan + UDP  (cytosol)
   Genes: ifl:C1H71_08995 or pmu:PM0775

13. Purine-Nucleoside:Phosphate Ribosyltransferase (rxn01684_c), EC 2.4.2.1
   Purine + Ribose 1-phosphate => Nebularine + Phosphate  (cytosol)
   Genes: ere:EUBREC_0297

14. Udp Glucose Nad 6 Oxidoreductase (rxn31394_c)
   UDP-glucose + H2O + NAD => NADH + 4 H+ + UDPglucuronate  (cytosol)
   Genes: cls:CXIVA_25190

15. Alpha-D-Glucuronate:N-Acetyl-Beta-D-Galactosaminyl-(1->4)-Beta-D-Glucuronosyl-Proteoglycan 3-Beta-Glucuronosyltransferase (rxn07241_c), EC 2.4.1.226
   N-Acetyl-beta-D-galactosaminyl-(1->4)-beta-D- glucuronosylproteoglycan + UDPglucuronate <=> beta-D-Glucuronosyl-(1->3)-N-acetyl-beta-D-galactosaminyl-(1->4)- beta-D-glucuronosylproteoglycan + UDP  (cytosol)
   Genes: ifl:C1H71_08995 or pmu:PM0775

16. ATP:N-acetyl-D-hexosamine 1-phosphotransferase (rxn15880_c), EC 2.7.1.162
   N-Acetyl-D-hexosamine + ATP <=> 2-acetamido-2-deoxy-1-O-phosphonato-alpha-D-glucopyranose + ADP + H+  (cytosol)
   Genes: blo:BL1642

17. N,N'-diacetylchitobiose:phosphate N-acetyl-D-glucosaminyltransferase (rxn16785_c), EC 2.4.1.280
   N-Acetyl-beta-D-glucosamine + 2-acetamido-2-deoxy-1-O-phosphonato-alpha-D-glucopyranose => Phosphate + Chitobiose  (cytosol)
   Genes: ert:EUR_24610

18. ATP:N-acetyl-D-glucosamine 1-phosphotransferase (rxn15882_c), EC 2.7.1.162
   ATP + N-Acetyl-beta-D-glucosamine <=> ADP + H+ + 2-acetamido-2-deoxy-1-O-phosphonato-alpha-D-glucopyranose  (cytosol)
   Genes: mro:MROS_1678 or atu:Atu0026

19. Cyanoglycoside glucohydrolase (rxn32425_c), EC 3.2.1.21
   Cyanoglycoside + H2O <=> Cyanohydrin + D-Glucose  (cytosol)
   Genes: pms:KNP414_03467 or ert:EUR_24580 or ert:EUR_20760 or ert:EUR_17040 or noa:BKM31_32915 or now:GBF35_11770

20. B-Galactosidase (rxn29965_c), EC 3.2.1.108, 3.2.1.23
   D-Glucose + Galactose => LACT + H2O  (cytosol)
   Genes: ert:EUR_16870 or ert:EUR_23330 or fmg:HYN48_03960 or lacs:H4075_15315 or ert:EUR_16880 or ert:EUR_16730

21. Fadh2:Nad+ Oxidoreductase (rxn08458_c), EC 1.5.1.37
   FAD + NADH + H+ <=> FADH2 + NAD  (cytosol)
   Genes: fcl:A4G17_04940

22. Reduced-Riboflavin:Nad+ Oxidoreductase (rxn08521_c), EC 1.5.1.30, 1.5.1.41
   NADH + 2 H+ + Riboflavin <=> Reduced riboflavin + NAD  (cytosol)
   Genes: fcl:A4G17_04940

23. (S)-2-Aceto-2-hydroxybutanoate pyruvate-lyase (carboxylating) (rxn31792_c), EC 2.2.1.6
   2-Oxobutyrate + 2-Hydroxyethyl-ThPP <=> TPP + 2-Aceto-2-hydroxybutanoate  (cytosol)
   Genes: ert:EUR_22740 or ere:EUBREC_2001 or ere:EUBREC_1251 or ere:EUBREC_1876

24. (S)-2-Acetolactate pyruvate-lyase (carboxylating) (rxn34626_c), EC 2.2.1.6
   2-Hydroxyethyl-ThPP + Pyruvate <=> TPP + (2S)-2-hydroxy-2-methyl-3-oxobutanoate  (cytosol)
   Genes: ert:EUR_22740 or ere:EUBREC_2001 or ere:EUBREC_1251 or ere:EUBREC_1876

25. 2-Acetolactate pyruvate-lyase (carboxylating) (rxn33391_c), EC 2.2.1.6
   Pyruvate + 2-Hydroxyethyl-ThPP <=> TPP + ALCTT  (cytosol)
   Genes: ert:EUR_22740 or ere:EUBREC_2001 or ere:EUBREC_1251 or ere:EUBREC_1876

26. Melibiose Galactohydrolase (Glc-A) (rxn34775_c)
   H2O + Melibiose <=> Galactose + ALPHA-D-GLUCOSE  (cytosol)
   Genes: ert:EUR_01350

27. [enzyme]-S-sulfanylcysteine:tRNA-uridine sulfurtransferase(ATP-hydrolysing) (rxn14132_c), EC 2.8.1.4
   tRNA uridine + C15812 + ATP <=> tRNA containing s2U + C15811 + PPi + AMP  (cytosol)
   Genes: rxy:Rxyl_1354 or ert:EUR_32030

28. Monocarboxylic acid amide amidohydrolase (rxn06522_c), EC 3.5.1.4
   Monocarboxylic acid amide + H2O <=> Carboxylic acid + NH3  (cytosol)
   Genes: mvq:MYVA_1393 or lagg:B0E33_10030 or vei:Veis_0353

29. Nicotinate Nucleotide Pyrophosphate Phosphoribosyltransferase Carboxylating (rxn31437_c)
   3 Quinolinate + H+ + 5 PRPP => 13 CO + 6 PPi + 3 Nicotinate ribonucleotide  (cytosol)
   Genes: ere:EUBREC_1035

30. NADH:(quinone-acceptor) oxidoreductase (rxn06429_c), EC 1.6.5.2
   Vitamin K + NADH + H+ <=> Reduced Vitamin K + NAD  (cytosol)
   Genes: mzh:Mzhil_1248 or pta:HPL003_03345 or mhi:Mhar_2273

31. O3-Acetyl-L-serine acetate-lyase (adding hydrogen sulfide) (rxn33241_c), EC 2.5.1.47, 2.5.1.49
   H2S2O3 + O-Acetyl-L-serine + trdrd <=> Sulfite + Acetate + H+ + L-Cysteine + trdox  (cytosol)
   Genes: ert:EUR_19510 or pfla:Pflav_073950 or ert:EUR_10160 or ert:EUR_32080 or ere:EUBREC_0906 or ert:EUR_26550

32. Hydrogen Sulfide Nadp Oxidoreductase (rxn31408_c)
   3 H2O + NADP + H2S <=> NADPH + 5 H+ + Sulfite  (cytosol)
   Genes: ert:EUR_19520 or rpc:RPC_0660

33. thiazole phosphate synthesis (rxn09310_c)
   ATP + L-Tyrosine + L-Cysteine + 1-deoxy-D-xylulose5-phosphate => 4-Hydroxy-benzylalcohol + H2O + CO2 + PPi + AMP + L-Alanine + 2 H+ + 4-Methyl-5--2-phosphoethyl-thiazole  (cytosol)

34. 4-hydroxy-benzyl-alcohol dehydrogenase (rxn12239_c)
   4-Hydroxy-benzylalcohol + NAD => p-Hydroxybenzaldehyde + NADH + H+  (cytosol)

35. Os03g0599800 protein (rxn21936_c), EC 5.4.99.30
   UDP-L-arabinofuranose <=> UDP-L-arabinose  (cytosol)
   Genes: ert:EUR_25100

36. dTDPglucose 4-epimerase (rxn32605_c), EC 5.1.3.2
   dTDPglucose <=> dTDP-galactose  (cytosol)
   Genes: ere:EUBREC_1949

37. UDP-glucose:ditrans,octacis-undecaprenyl-phosphate glucose phosphotransferase (rxn16485_c), EC 2.7.8.31
   (2Z,6Z,10Z,14Z,18Z,22Z,26Z,30Z,34E,38E)-3,7,11,15,19,23,27,31,35,39,43-undecamethyltetratetraconta-2,6,10,14,18,22,26,30,34,38,42-undecaen-1-yl phosphate + UDP-glucose <=> alpha-D-Glucopyranosyl-diphospho-ditrans,octacis-undecaprenol + UMP  (cytosol)
   Genes: boa:Bovatus_00228 or xcc:XCC2452 or pbor:BSF38_00473 or bbt:BBta_1068

38. (FeFe)-hydrogenase (rxn35454_c), EC 1.12.7.2, 1.12.99.-
   2 H+ + 2 Reducedferredoxin <=> 2 Oxidizedferredoxin + H2  (cytosol)
   Genes: nth:Nther_0884 or ere:EUBREC_2390

39. Hydrogen-sulfide:ferredoxin oxidoreductase (rxn35488_c), EC 1.8.7.1
   7 H+ + Selenite + 6 Reducedferredoxin <=> 3 H2O + Selenide + 6 Oxidizedferredoxin  (cytosol)
   Genes: hhl:Halha_2341

40. Acylphosphatase (rxn34191_c), EC 3.6.1.7
   H2O + 1,3-Bisphospho-D-glycerate => Phosphate + H+ + 3-Phosphoglycerate  (cytosol)
   Genes: ert:EUR_31040

41. AMP,sulfite:(acceptor) oxidoreductase (rxn13994_c), EC 1.8.99.2
   2 Cytochrome c3+ + AMP + Selenite <=> 2 Cytochrome c2+ + Adenylylselenate  (cytosol)
   Genes: ert:EUR_26610 or ert:EUR_26600

42. ATP:adenylylsulfate 3'-phosphotransferase (rxn03372_c), EC 2.7.1.25
   Adenylylselenate + ATP <=> 3'-Phosphoadenylylselenate + ADP + H+  (cytosol)
   Genes: brk:CWS35_01960 or bcee:V568_102001 or tmo:TMO_0687 or rpe:RPE_1761 or ctyk:CTK_C12920 or cad:Curi_c25190

43. Fructokinase (rxn33497_c), EC 2.7.1.1, 2.7.1.4
   ATP + D-Fructose <=> ADP + H+ + D-fructose-6-phosphate  (cytosol)
   Genes: ert:EUR_10400 or ert:EUR_31600

44. 4-(phosphonooxy)threonine:NAD oxidoreductase (rxn11663_c), EC 1.1.1.262
   NAD + 4-(Phosphonooxy)-threonine => NADH + CO2 + 3-Amino-2-oxopropyl phosphate  (cytosol)
   Genes: rhj:HZY79_12550

45. GDP-mannose:D-Glc-beta-(1->4)-Glc-alpha-1-diphospho-ditrans,octacis-undecaprenol 3-alpha-mannosyltransferase (rxn16581_c), EC 2.4.1.252
   D-Glc-beta-(1->4)-Glc-alpha-1-diphospho-ditrans,octacis-undecaprenol + GDP-mannose <=> D-Man-alpha-(1->3)-D-Glc-beta-(1->4)-D-Glc-alpha-1-diphospho-ditrans,octacis-undecaprenol + GDP  (cytosol)
   Genes: agw:QT03_C0001G0581

46. Se-Adenosylselenohomocysteine hydrolase (rxn03378_c), EC 3.3.1.1
   Se-Adenosylselenohomocysteine + H2O <=> Selenohomocysteine + Adenosine  (cytosol)
   Genes: psi:S70_12375

47. Alpha-Amylase, Amy3, Putative / 1,4-Alpha-D-Glucan Glucanohydrolase, Putative (rxn31228_c), EC 3.2.1.1
   Starch <=> Dextrin  (cytosol)
   Genes: ert:EUR_01860 or ert:EUR_21100

48. Acetyl-Coa Carboxylase (Biotin-Dependent) (rxn34705_c), EC 6.4.1.2
   Carboxybiotin-carboxyl-carrier protein + Acetyl-CoA <=> Holo-[carboxylase] + Malonyl-CoA  (cytosol)
   Genes: lfr:LC40_0226

49. precorrin-6Y C5,15-methyltransferase (decarboxylating) (rxn04051_c), EC 2.1.1.132
   Cobalt-precorrin 6B + 2 S-Adenosyl-L-methionine <=> Cobalt-precorrin 8 + CO2 + 2 S-Adenosyl-homocysteine + H+  (cytosol)
   Genes: mbn:Mboo_1230

50. Histidinol dehydrogenase (rxn28381_c), EC 1.1.1.23
   H2O + 2 NAD + L-Histidinol <=> 2 NADH + 3 H+ + L-Histidine  (cytosol)
   Genes: ert:EUR_12620

51. CTP:tRNA cytidylyltransferase (rxn16221_c), EC 2.7.7.72
   tRNA with a 3' cytidine + CTP <=> tRNA with a 3' CC + PPi + H+  (cytosol)
   Genes: ert:EUR_01690

52. ATP:tRNA adenylyltransferase (rxn16223_c), EC 2.7.7.72
   tRNA with a 3' CC + ATP <=> tRNA with a 3' CCA end + PPi + H+  (cytosol)
   Genes: ert:EUR_01690

53. 3-Methyl-2-Oxobutanoate:Lipoamide Oxidoreductase(Decarboxylating And Acceptor-2-Methylpropanoylating) (rxn30541_c), EC 1.2.4.4
   Lipoamide + H+ + 3-Methyl-2-oxobutanoate => S-(2-Methylpropionyl)-dihydrolipoamide + CO2  (cytosol)
   Genes: sta:STHERM_c19760

54. 2-oxoisovalerate dehydrogenase, putative / 3-methyl-2-oxobutanoate dehydrogenase, putative / branched-chain alpha-keto acid dehydrogenase E1 alpha subunit, putative (rxn31250_c), EC 1.2.4.4
   2-Oxo-3-methylvalerate + H+ + Lipoamide <=> S-(2-Methylbutanoyl)-dihydrolipoamide + CO2  (cytosol)
   Genes: sta:STHERM_c19760

55. 6-Phospho-Beta-D-Glucosyl-(1->4)-D-Glucose 6-Phosphoglucohydrolase (rxn15078_c), EC 3.2.1.86
   cellobiose 6-phoshate + H2O <=> beta-D-Glucose + beta-D-Glucose 6-phosphate  (cytosol)
   Genes: ere:EUBREC_3687

56. Atp:L-Selenomethione S-Adenosyltransferase (rxn03264_c), EC 2.5.1.6
   H2O + ATP + Selenomethionine <=> Se-Adenosylselenomethionine + Phosphate + PPi + H+  (cytosol)
   Genes: ere:EUBREC_0463

57. Peptidoglycan synthesis (peptidoglycan_rxn)
   Undecaprenyl-diphospho-N-acetylmuramoyl-(N-acetylglucosamine)-L-alanyl-gamma-D-glutamyl-L-lysyl-D-alanyl-D-alanine + Undecaprenyl-diphospho-N-acetylmuramoyl--N-acetylglucosamine-L-ala-D-glu-meso-2-6-diaminopimeloyl-D-ala-D-ala + 4 ATP + H2O => generic peptidoglycan (mass) + Bactoprenyl diphosphate + 0.5 D-Alanine + 4 ADP + 4 Phosphate  (cytosol)

58. Gram positive cell wall biosynthesis (GmPos_cellwall)
   0.05 Teichoic acid + 1.5 generic peptidoglycan (mass) => Cell Wall polymer  (cytosol)

59. Teichoic acid biosynthesis (teichoicacid_rxn)
   N-Acetyl-beta-D-mannosaminyl-1,4-N-acetyl-D- glucosaminyldiphosphoundecaprenol + CDPglycerol => Teichoic acid + CMP  (cytosol)

60. Glycerol-3-Phosphate: Acyl-Coa Acyltransferase (16:0) (rxn10202_c), EC 2.3.1.15
   H+ + Glycerol-3-phosphate + Palmitoyl-CoA => CoA + 1-hexadecanoyl-sn-glycerol 3-phosphate  (cytosol)

61. palmitoyl-1-acylglycerol-3-phosphate O-acyltransferase (rxn10211_c), EC 2.3.1.51
   1-hexadecanoyl-sn-glycerol 3-phosphate + Palmitoyl-CoA => 1,2-dihexadecanoyl-sn-glycerol 3-phosphate + CoA  (cytosol)

62. CDP-diacylglycerol synthetase (n-C16:0) (rxn08309_c), EC 2.7.7.41
   CTP + 1,2-dihexadecanoyl-sn-glycerol 3-phosphate => PPi + H+ + CDP-1,2-dihexadecanoylglycerol  (cytosol)

63. Phosphatidylglycerol synthase (n-C16:0) (rxn09111_c), EC 2.7.8.5
   CDP-1,2-dihexadecanoylglycerol + Glycerol-3-phosphate => CMP + Phosphatidylglycerophosphate dihexadecanoyl  (cytosol)

64. Lipid composition (lipid_rxn)
   0.005 Phosphatidylglycerophosphate ditetradecanoyl + 0.005 Phosphatidylglycerophosphate dihexadecanoyl + 0.005 Phosphatidylglycerol dioctadecanoyl + 0.005 Diglucosyl-1,2 dipalmitoylglycerol + 0.005 Diglucosyl-1,2 dimyristoylglycerol + 0.005 Monoglucosyl-1,2 dipalmitoylglycerol + 0.005 Monoglucosyl-1,2 dimyristoylglycerol => Lipid  (cytosol)

65. Phosphatidate phosphatase (n-C16:0) (rxn09065_c), EC 3.1.3.4
   H2O + 1,2-dihexadecanoyl-sn-glycerol 3-phosphate => 1,2-Diacyl-sn-glycerol dihexadecanoyl + Phosphate + H+  (cytosol)

66. palmitoyl-UDP-glucosyltransferase (monoglucosyl) (rxn10280_c)
   UDP-glucose + 1,2-Diacyl-sn-glycerol dihexadecanoyl => UDP + Monoglucosyl-1,2 dipalmitoylglycerol  (cytosol)

67. palmitoyl-UDP-glucosyltransferase (diglucosyl) (rxn10271_c)
   UDP-glucose + Monoglucosyl-1,2 dipalmitoylglycerol => UDP + Diglucosyl-1,2 dipalmitoylglycerol  (cytosol)

68. rxn47401_c
   GTP + H+ + dTMP => GDP + dTDP  (cytosol)

69. 4-amino-2-methyl-5-phosphomethylpyrimidine synthetase (rxn10095_c)
   H2O + AIR => 2 Formate + 4 H+ + 4-Amino-5-phosphomethyl-2-methylpyrimidine  (cytosol)

70. Aldehyde Dehydrogenase [Nad(P)+] (rxn36496_c), EC 1.2.1.5
   H2O + NADP + 6 H+ + alpha-Tolualdehyde => NADPH + octanoate  (cytosol)

71. DNA replication (dna_rxn)
   dATP + 0.5 dCTP + TTP + 0.5 dGTP + 4 ATP + H2O => DNA replication + 4 ADP + 4 Phosphate + PPi  (cytosol)

72. glycerol-3-phosphate acyltransferase (C14:0) (rxn08547_c), EC 2.3.1.15
   Glycerol-3-phosphate + Myristoyl-ACP => 1-tetradecanoyl-sn-glycerol 3-phosphate + ACP  (cytosol)

73. 1-tetradecanoyl-sn-glycerol 3-phosphate O-acyltransferase (n-C14:0) (rxn08084_c), EC 2.3.1.51
   1-tetradecanoyl-sn-glycerol 3-phosphate + H+ + Myristoyl-ACP => 1,2-ditetradecanoyl-sn-glycerol 3-phosphate + ACP  (cytosol)

74. Phosphatidate phosphatase (n-C14:0) (rxn09063_c), EC 3.1.3.4
   H2O + 1,2-ditetradecanoyl-sn-glycerol 3-phosphate => 1,2-Diacyl-sn-glycerol ditetradecanoyl + Phosphate + H+  (cytosol)

75. myristoyl-UDP-glucosyltransferase (monoglucosyl) (rxn10281_c)
   UDP-glucose + 1,2-Diacyl-sn-glycerol ditetradecanoyl => UDP + Monoglucosyl-1,2 dimyristoylglycerol  (cytosol)

76. myristoyl-UDP-glucosyltransferase (diglucosyl) (rxn10272_c)
   UDP-glucose + Monoglucosyl-1,2 dimyristoylglycerol => UDP + Diglucosyl-1,2 dimyristoylglycerol  (cytosol)

77. CDP-diacylglycerol synthetase (n-C14:0) (rxn08307_c), EC 2.7.7.41
   CTP + 1,2-ditetradecanoyl-sn-glycerol 3-phosphate => PPi + H+ + CDP-1,2-ditetradecanoylglycerol  (cytosol)

78. Phosphatidylglycerol synthase (n-C14:0) (rxn09109_c), EC 2.7.8.5
   CDP-1,2-ditetradecanoylglycerol + Glycerol-3-phosphate => CMP + Phosphatidylglycerophosphate ditetradecanoyl  (cytosol)

79. RNA transcription (rna_rxn)
   0.5 CTP + 0.5 UTP + 2 ATP + 0.5 GTP + H2O => RNA transcription + 2 ADP + 2 Phosphate + PPi  (cytosol)

80. para-aminobenzoate synthetase component II (rxn11258_c)
   L-Glutamine + Chorismate => Pyruvate + L-Glutamate + H+ + ABEE  (cytosol)

81. Cofactor Pool (cofactor_rxn)
   0.005 ABEE + 0.005 Mn2+ + 0.005 Ca2+ + 0.005 K+ + 0.005 BIOT + 0.005 PAN + 0.005 Pyridoxol + 0.005 Folate + 0.005 Nicotinamide + 0.005 Riboflavin + 0.005 Thiamin + 0.005 Co2+ + 0.005 Mg + 0.005 Na+ + 0.005 Fe2+ + 0.005 Cl- + 0.005 Acetyl-CoA + 0.0005 CoA + 0.0005 FAD + 0.005 NAD + 0.005 NADH + 0.005 NADP + 0.005 NADPH + 0.005 ATP + 0.005 ADP + 0.5 Phosphate + 0.005 PPi + 0.005 GTP + 0.005 GDP => Cofactor Pool  (cytosol)

82. Fatty Acid Biosynthesis (N-C18:0) (rxn10954_c)
   16 NADPH + 15 H+ + Acetoacetyl-ACP + 7 Malonyl-acyl-carrierprotein- => 8 H2O + 16 NADP + 7 CO2 + 7 ACP + Octadecanoyl-ACP  (cytosol)

83. 1-octadecanoyl-sn-glycerol 3-phosphate O-acyltransferase (n-C18:0) (rxn08088_c), EC 2.3.1.51
   1-octadecanoyl-sn-glycerol 3-phosphate + Octadecanoyl-ACP + 2 H+ => 1,2-dioctadecanoyl-sn-glycerol 3-phosphate + ACP  (cytosol)

84. CDP-diacylglycerol synthetase (n-C18:0) (rxn08311_c), EC 2.7.7.41
   CTP + 1,2-dioctadecanoyl-sn-glycerol 3-phosphate => PPi + H+ + CDP-1,2-dioctadecanoylglycerol  (cytosol)

85. Phosphatidylglycerol synthase (n-C18:0) (rxn09113_c), EC 2.7.8.5
   CDP-1,2-dioctadecanoylglycerol + Glycerol-3-phosphate => Phosphatidylglycerophosphate dioctadecanoyl + CMP  (cytosol)

86. phosphatidylglycerol phosphate phosphatase (n-C18:0) (rxn09106_c), EC 3.1.3.27
   H2O + Phosphatidylglycerophosphate dioctadecanoyl => Phosphate + H+ + Phosphatidylglycerol dioctadecanoyl  (cytosol)

87. glycerol-3-phosphate acyltransferase (C18:0) (rxn08551_c), EC 2.3.1.15
   H+ + Glycerol-3-phosphate + Octadecanoyl-ACP => ACP + 1-octadecanoyl-sn-glycerol 3-phosphate  (cytosol)

88. RXN-9771 (rxn25829_c)
   H2O + Iminoaspartate => NH3 + Oxaloacetate  (cytosol)

Genes: ert:EUR_20000, bpro:PMF13cell1_00582, dor:Desor_1520, ssa:SSA_0257, ert:EUR_28670, ert:EUR_19680, lys:LBYS11_15145, acit:HPK19_19540, ert:EUR_27510, roc:HF520_02550, scp:HMPREF0833_11374, cth:Cthe_0605, tap:GZ22_02950, tje:TJEJU_1010, cbol:CGC65_22710, ppe:PEPE_0453, pxv:FXF36_07975, gen:GM3709_847, sur:STAUR_4495, dwd:DSCW_56680, sat:SYN_00875, cale:FDN13_13375, spdr:G6053_08990, metm:MSMTP_1866, aab:A4R43_11530, gba:J421_2715, gtl:EP073_05690, kst:KSMBR1_1896, grc:GI584_19730, aar:Acear_0873, cps:CPS_3631, tid:Thein_1316, tme:Tmel_0261, age:AA314_03052, hebr:AEBR_0657, afw:Anae109_2257, rbe:RBE_0973, tjr:TherJR_1765, ren:EF513_01335, sua:Saut_1873, nap:C3L23_05350, mls:MSLAZ_1145, dei:C4375_17490, cmed:FE773_06815, mesm:EJ066_26450, ddf:DEFDS_0740, cpaf:C6V80_04745, bcai:K788_0004999, kal:KALB_2852, mzi:HWN40_09105, mev:Metev_1159, rsa:RSal33209_0845, lpav:PLANPX_4583, ert:EUR_15850, ccel:CCDG5_2072, dal:Dalk_2742, kst:KSMBR1_2007, psf:PSE_3210, ere:EUBREC_1880, hyf:DTO96_101282, ere:EUBREC_0024, efau:EFAU085_01787, ifl:C1H71_08995, pmu:PM0775, bsan:CHH28_07175, kle:AO703_17660, scot:HBA18_16695, keu:S101446_02130, esc:Entcl_0775, amac:MASE_09290, sbo:SBO_1568, mad:HP15_p187g91, ert:EUR_16870, ert:EUR_23330, fmg:HYN48_03960, lacs:H4075_15315, ert:EUR_16880, ert:EUR_16730, ere:EUBREC_0297, brk:CWS35_01960, bcee:V568_102001, tmo:TMO_0687, rpe:RPE_1761, ctyk:CTK_C12920, cad:Curi_c25190, cls:CXIVA_25190, blo:BL1642, pms:KNP414_03467, ert:EUR_24580, ert:EUR_20760, ert:EUR_17040, noa:BKM31_32915, now:GBF35_11770, fcl:A4G17_04940, ert:EUR_22740, ere:EUBREC_2001, ere:EUBREC_1251, ere:EUBREC_1876, ert:EUR_01350, rxy:Rxyl_1354, ert:EUR_32030, ert:EUR_24610, mvq:MYVA_1393, lagg:B0E33_10030, vei:Veis_0353, ere:EUBREC_1035, mzh:Mzhil_1248, pta:HPL003_03345, mhi:Mhar_2273, ert:EUR_19510, pfla:Pflav_073950, ert:EUR_10160, ert:EUR_32080, ere:EUBREC_0906, ert:EUR_26550, ert:EUR_25100, ere:EUBREC_1949, boa:Bovatus_00228, xcc:XCC2452, pbor:BSF38_00473, bbt:BBta_1068, nth:Nther_0884, ere:EUBREC_2390, ert:EUR_31040, ert:EUR_26610, ert:EUR_26600, ert:EUR_10400, ert:EUR_31600, rhj:HZY79_12550, agw:QT03_C0001G0581, psi:S70_12375, ert:EUR_01860, ert:EUR_21100, mro:MROS_1678, atu:Atu0026, lfr:LC40_0226, mbn:Mboo_1230, ert:EUR_19520, rpc:RPC_0660, ert:EUR_12620, ert:EUR_01690, sta:STHERM_c19760, ere:EUBREC_3687, ere:EUBREC_0463, hhl:Halha_2341